# Microbial metabolism in diverse environments - Serratia sp. MYb239 (part 1 of 3)
KEGG pathway serm01120
Organism: Serratia sp. MYb239 (Prokaryotes > Bacteria > Enterobacteria > Serratia)
The steps and any description are KEGG's general ones. This genome's genes are matched to them by orthology.
Class: Pathway map

## Pentose phosphate pathway (Pentose phosphate cycle) (module M00004, complete in this genome)
(1) beta-D-Glucose 6-phosphate <=> D-Glucono-1,5-lactone 6-phosphate. beta-D-Glucose 6-phosphate + NADP+ <=> D-Glucono-1,5-lactone 6-phosphate + NADPH + H+ (R02736, EC 1.1.1.363, 1.1.1.49). Catalysed by glucose-6-phosphate 1-dehydrogenase: zwf (CLM71_13035). Alternatively: beta-D-Glucose 6-phosphate + NAD+ <=> D-Glucono-1,5-lactone 6-phosphate + NADH + H+ (R10907, EC 1.1.1.363, 1.1.1.388). Catalysed by glucose-6-phosphate 1-dehydrogenase: zwf; NAD+ dependent glucose-6-phosphate dehydrogenase: CLM71_00560.
(2) D-Glucono-1,5-lactone 6-phosphate <=> 6-Phospho-D-gluconate. D-Glucono-1,5-lactone 6-phosphate + H2O <=> 6-Phospho-D-gluconate (R02035, EC 3.1.1.31). Catalysed by 6-phosphogluconolactonase: CLM71_05975, CLM71_21155.
(3) 6-Phospho-D-gluconate <=> D-Ribulose 5-phosphate. 6-Phospho-D-gluconate + NADP+ <=> D-Ribulose 5-phosphate + CO2 + NADPH + H+ (R01528, EC 1.1.1.44). Catalysed by 6-phosphogluconate dehydrogenase: CLM71_07410. Alternatively: 6-Phospho-D-gluconate + NAD+ <=> D-Ribulose 5-phosphate + CO2 + NADH + H+ (R10221, EC 1.1.1.343). Catalysed by 6-phosphogluconate dehydrogenase: CLM71_07410.
(4) D-Ribulose 5-phosphate <=> D-Xylulose 5-phosphate (R01529, EC 5.1.3.1). Catalysed by ribulose-phosphate 3-epimerase: CLM71_22230.
(5) From the product of step 3: D-Ribulose 5-phosphate <=> D-Ribose 5-phosphate. D-Ribose 5-phosphate <=> D-Ribulose 5-phosphate (R01056, EC 5.3.1.6). Catalysed by ribose 5-phosphate isomerase A: CLM71_19145; ribose 5-phosphate isomerase B: rpiB (CLM71_17205).
(6) D-Ribose 5-phosphate + D-Xylulose 5-phosphate <=> Sedoheptulose 7-phosphate + D-Glyceraldehyde 3-phosphate. Sedoheptulose 7-phosphate + D-Glyceraldehyde 3-phosphate <=> D-Ribose 5-phosphate + D-Xylulose 5-phosphate (R01641, EC 2.2.1.1). Catalysed by transketolase: CLM71_12135, CLM71_12140, CLM71_16435, CLM71_16440, tkt (CLM71_17215), tkt (CLM71_19190), CLM71_19865, CLM71_19870.
(7) Sedoheptulose 7-phosphate + D-Glyceraldehyde 3-phosphate <=> D-Erythrose 4-phosphate + D-Fructose 6-phosphate (R08575, EC 2.2.1.2). Catalysed by transaldolase: tal (CLM71_03105), tal (CLM71_17210).
(8) D-Erythrose 4-phosphate + D-Xylulose 5-phosphate <=> D-Fructose 6-phosphate + D-Glyceraldehyde 3-phosphate. D-Fructose 6-phosphate + D-Glyceraldehyde 3-phosphate <=> D-Erythrose 4-phosphate + D-Xylulose 5-phosphate (R01067, EC 2.2.1.1). Catalysed by transketolase: CLM71_12135, CLM71_12140, CLM71_16435, CLM71_16440, tkt, CLM71_19865, CLM71_19870.
(9) D-Fructose 6-phosphate <=> alpha-D-Glucose 6-phosphate. alpha-D-Glucose 6-phosphate <=> D-Fructose 6-phosphate (R13199, EC 5.3.1.9). Catalysed by glucose-6-phosphate isomerase: CLM71_21640.
(10) alpha-D-Glucose 6-phosphate <=> beta-D-Glucose 6-phosphate (R02739, EC 5.1.3.15, 5.3.1.9). Catalysed by glucose-6-phosphate 1-epimerase: CLM71_12870; glucose-6-phosphate isomerase: CLM71_21640.

## Phenylacetate degradation, phenylaxetate => acetyl-CoA/succinyl-CoA (module M00878, complete in this genome)
(1) Phenylacetic acid <=> Phenylacetyl-CoA. ATP + Phenylacetic acid + CoA <=> AMP + Diphosphate + Phenylacetyl-CoA (R02539, EC 6.2.1.30). Catalysed by phenylacetate-CoA ligase: paaF (CLM71_15010).
(2) Phenylacetyl-CoA <=> 2-(1,2-Epoxy-1,2-dihydrophenyl)acetyl-CoA. Phenylacetyl-CoA + Oxygen + NADPH + H+ <=> 2-(1,2-Epoxy-1,2-dihydrophenyl)acetyl-CoA + H2O + NADP+ (R09838, EC 1.14.13.149). Catalysed by ring-1,2-phenylacetyl-CoA epoxidase subunit PaaA: CLM71_14960; ring-1,2-phenylacetyl-CoA epoxidase subunit PaaB: CLM71_14965; ring-1,2-phenylacetyl-CoA epoxidase subunit PaaC: paaI (CLM71_14970); ring-1,2-phenylacetyl-CoA epoxidase subunit PaaD: paaJ (CLM71_14975); ring-1,2-phenylacetyl-CoA epoxidase subunit PaaE: CLM71_14980.
(3) 2-(1,2-Epoxy-1,2-dihydrophenyl)acetyl-CoA <=> 2-Oxepin-2(3H)-ylideneacetyl-CoA (R09837, EC 5.3.3.18). Catalysed by 2-(1,2-epoxy-1,2-dihydrophenyl)acetyl-CoA isomerase: paaB (CLM71_14990).
(4) 2-Oxepin-2(3H)-ylideneacetyl-CoA <=> 3-Oxo-5,6-dehydrosuberyl-CoA semialdehyde. 2-Oxepin-2(3H)-ylideneacetyl-CoA + H2O <=> 3-Oxo-5,6-dehydrosuberyl-CoA semialdehyde (R09836, EC 3.3.2.12). Catalysed by oxepin-CoA hydrolase / 3-oxo-5,6-dehydrosuberyl-CoA semialdehyde dehydrogenase: CLM71_14955.
(5) 3-Oxo-5,6-dehydrosuberyl-CoA semialdehyde <=> 3-Oxo-5,6-dehydrosuberyl-CoA. 3-Oxo-5,6-dehydrosuberyl-CoA semialdehyde + NADP+ + H2O <=> 3-Oxo-5,6-dehydrosuberyl-CoA + NADPH + H+ (R09820, EC 1.2.1.91). Catalysed by oxepin-CoA hydrolase / 3-oxo-5,6-dehydrosuberyl-CoA semialdehyde dehydrogenase: CLM71_14955.
(6) 3-Oxo-5,6-dehydrosuberyl-CoA <=> 5-Carboxy-2-pentenoyl-CoA. 3-Oxo-5,6-dehydrosuberyl-CoA + CoA <=> 5-Carboxy-2-pentenoyl-CoA + Acetyl-CoA (R09839, EC 2.3.1.223). Catalysed by 3-oxo-5,6-didehydrosuberyl-CoA/3-oxoadipyl-CoA thiolase: pcaF (CLM71_15005); 2-(1,2-epoxy-1,2-dihydrophenyl)acetyl-CoA isomerase: paaB.
(7) 5-Carboxy-2-pentenoyl-CoA <=> (3S)-3-Hydroxyadipyl-CoA. 5-Carboxy-2-pentenoyl-CoA + H2O <=> (3S)-3-Hydroxyadipyl-CoA (R06942, EC 4.2.1.17). Catalysed by enoyl-CoA hydratase: CLM71_14985; 3-hydroxyacyl-CoA dehydrogenase / enoyl-CoA hydratase / 3-hydroxybutyryl-CoA epimerase: fadJ (CLM71_16725); 3-hydroxyacyl-CoA dehydrogenase / enoyl-CoA hydratase / 3-hydroxybutyryl-CoA epimerase / enoyl-CoA isomerase: fadB (CLM71_01265).
(8) (3S)-3-Hydroxyadipyl-CoA <=> 3-Oxoadipyl-CoA. (3S)-3-Hydroxyadipyl-CoA + NAD+ <=> 3-Oxoadipyl-CoA + NADH + H+ (R06941, EC 1.1.1.157, 1.1.1.35). Catalysed by 3-hydroxybutyryl-CoA dehydrogenase: CLM71_02635, CLM71_14995; 3-hydroxyacyl-CoA dehydrogenase / enoyl-CoA hydratase / 3-hydroxybutyryl-CoA epimerase: fadJ; 3-hydroxyacyl-CoA dehydrogenase / enoyl-CoA hydratase / 3-hydroxybutyryl-CoA epimerase / enoyl-CoA isomerase: fadB.
(9) 3-Oxoadipyl-CoA <=> Succinyl-CoA. Succinyl-CoA + Acetyl-CoA <=> CoA + 3-Oxoadipyl-CoA (R00829, EC 2.3.1.16, 2.3.1.174). Catalysed by acetyl-CoA acyltransferase: CLM71_01260, fadI (CLM71_16730); 3-oxo-5,6-didehydrosuberyl-CoA/3-oxoadipyl-CoA thiolase: pcaF; 3-oxoadipyl-CoA thiolase: pcaF (CLM71_14555).

## Benzoate degradation, benzoate => catechol / methylbenzoate => methylcatechol (module M00551, complete in this genome)
(1) Benzoate <=> (1R,6S)-1,6-Dihydroxycyclohexa-2,4-diene-1-carboxylate. Benzoate + NADH + H+ + Oxygen <=> (1R,6S)-1,6-Dihydroxycyclohexa-2,4-diene-1-carboxylate + NAD+ (R05621, EC 1.14.12.10). Catalysed by benzoate/toluate 1,2-dioxygenase subunit alpha: CLM71_14580; benzoate/toluate 1,2-dioxygenase subunit beta: benB (CLM71_14585); benzoate/toluate 1,2-dioxygenase reductase component: CLM71_14590.
(2) (1R,6S)-1,6-Dihydroxycyclohexa-2,4-diene-1-carboxylate <=> Catechol. (1R,6S)-1,6-Dihydroxycyclohexa-2,4-diene-1-carboxylate + NAD+ <=> Catechol + NADH + CO2 + H+ (R00813, EC 1.3.1.25). Catalysed by dihydroxycyclohexadiene carboxylate dehydrogenase: benD (CLM71_14595).
(3) New starting compound: Toluate <=> cis-1,2-Dihydroxy-4-methylcyclohexa-3,5-diene-1-carboxylate. Toluate + Oxygen + NADH + H+ <=> cis-1,2-Dihydroxy-4-methylcyclohexa-3,5-diene-1-carboxylate + NAD+ (R05290, EC 1.14.12.-). Catalysed by benzoate/toluate 1,2-dioxygenase subunit alpha: CLM71_14580; benzoate/toluate 1,2-dioxygenase subunit beta: benB; benzoate/toluate 1,2-dioxygenase reductase component: CLM71_14590.
(4) cis-1,2-Dihydroxy-4-methylcyclohexa-3,5-diene-1-carboxylate <=> 4-Methylcatechol. cis-1,2-Dihydroxy-4-methylcyclohexa-3,5-diene-1-carboxylate + NAD+ <=> 4-Methylcatechol + CO2 + NADH + H+ (R05292, EC 1.3.1.67). Catalysed by dihydroxycyclohexadiene carboxylate dehydrogenase: benD.
(5) New starting compound: o-Toluate <=> 1,2-Dihydroxy-6-methylcyclohexa-3,5-dienecarboxylate. o-Toluate + Oxygen + NADH + H+ <=> 1,2-Dihydroxy-6-methylcyclohexa-3,5-dienecarboxylate + NAD+ (R05428, EC 1.14.12.-). Catalysed by benzoate/toluate 1,2-dioxygenase subunit alpha: CLM71_14580; benzoate/toluate 1,2-dioxygenase subunit beta: benB; benzoate/toluate 1,2-dioxygenase reductase component: CLM71_14590.
(6) 1,2-Dihydroxy-6-methylcyclohexa-3,5-dienecarboxylate <=> 2,3-Dihydroxytoluene. 1,2-Dihydroxy-6-methylcyclohexa-3,5-dienecarboxylate + NAD+ <=> 2,3-Dihydroxytoluene + NADH + CO2 + H+ (R05314, EC 1.3.1.68). Catalysed by dihydroxycyclohexadiene carboxylate dehydrogenase: benD.
(7) New starting compound: m-Methylbenzoate <=> 1,6-Dihydroxy-5-methylcyclohexa-2,4-dienecarboxylate. m-Methylbenzoate + NADH + Oxygen + H+ <=> 1,6-Dihydroxy-5-methylcyclohexa-2,4-dienecarboxylate + NAD+ (R05665, EC 1.14.12.-). Catalysed by benzoate/toluate 1,2-dioxygenase subunit alpha: CLM71_14580; benzoate/toluate 1,2-dioxygenase subunit beta: benB; benzoate/toluate 1,2-dioxygenase reductase component: CLM71_14590.
(8) 1,6-Dihydroxy-5-methylcyclohexa-2,4-dienecarboxylate <=> 2,3-Dihydroxytoluene. 1,6-Dihydroxy-5-methylcyclohexa-2,4-dienecarboxylate + NAD+ <=> 2,3-Dihydroxytoluene + CO2 + NADH + H+ (R05309, EC 1.3.1.-). Catalysed by dihydroxycyclohexadiene carboxylate dehydrogenase: benD.

## Homoprotocatechuate degradation, homoprotocatechuate => 2-oxohept-3-enedioate (module M00533, complete in this genome)
(1) 3,4-Dihydroxyphenylacetate <=> 2-Hydroxy-5-carboxymethylmuconate semialdehyde. 3,4-Dihydroxyphenylacetate + Oxygen <=> 2-Hydroxy-5-carboxymethylmuconate semialdehyde (R03303, EC 1.13.11.15). Catalysed by 3,4-dihydroxyphenylacetate 2,3-dioxygenase: hpaD (CLM71_02770).
(2) 2-Hydroxy-5-carboxymethylmuconate semialdehyde <=> 5-Carboxymethyl-2-hydroxymuconate. 2-Hydroxy-5-carboxymethylmuconate semialdehyde + NAD+ + H2O <=> 5-Carboxymethyl-2-hydroxymuconate + NADH + H+ (R04418, EC 1.2.1.60). Catalysed by 5-carboxymethyl-2-hydroxymuconic-semialdehyde dehydrogenase: hpaE (CLM71_02765).
(3) 5-Carboxymethyl-2-hydroxymuconate <=> 5-Carboxy-2-oxohept-3-enedioate (R04379, EC 5.3.3.10). Catalysed by 5-carboxymethyl-2-hydroxymuconate isomerase: CLM71_02775.
(4) 5-Carboxy-2-oxohept-3-enedioate <=> 2-Hydroxyhepta-2,4-dienedioate. 5-Carboxy-2-oxohept-3-enedioate <=> 2-Hydroxyhepta-2,4-dienedioate + CO2 (R04380, EC 4.1.1.68). Catalysed by 5-oxopent-3-ene-1,2,5-tricarboxylate decarboxylase / 2-hydroxyhepta-2,4-diene-1,7-dioate isomerase: CLM71_02755, CLM71_02760.
(5) 2-Hydroxyhepta-2,4-dienedioate <=> 2-Oxohept-3-enedioate. 2-Oxohept-3-enedioate <=> 2-Hydroxyhepta-2,4-dienedioate (R04134, EC 5.3.3.-). Catalysed by 5-oxopent-3-ene-1,2,5-tricarboxylate decarboxylase / 2-hydroxyhepta-2,4-diene-1,7-dioate isomerase: CLM71_02755, CLM71_02760.

## Entner-Doudoroff pathway, glucose-6P => glyceraldehyde-3P + pyruvate (module M00008, complete in this genome)
(1) beta-D-Glucose 6-phosphate <=> D-Glucono-1,5-lactone 6-phosphate. Reaction R02736 (zwf), as in step 1 of module M00004.
(2) D-Glucono-1,5-lactone 6-phosphate <=> 6-Phospho-D-gluconate. Reaction R02035 (CLM71_05975, CLM71_21155), as in step 2 of module M00004.
(3) 6-Phospho-D-gluconate <=> 2-Dehydro-3-deoxy-6-phospho-D-gluconate. 6-Phospho-D-gluconate <=> 2-Dehydro-3-deoxy-6-phospho-D-gluconate + H2O (R02036, EC 4.2.1.12). Catalysed by phosphogluconate dehydratase: CLM71_21690.
(4) 2-Dehydro-3-deoxy-6-phospho-D-gluconate <=> D-Glyceraldehyde 3-phosphate + Pyruvate (R05605, EC 4.1.2.14). Catalysed by 2-dehydro-3-deoxyphosphogluconate aldolase / (4S)-4-hydroxy-2-oxoglutarate aldolase: CLM71_13030, CLM71_21695.

## Assimilatory sulfate reduction, sulfate => H2S (module M00176, complete in this genome)
(1) Sulfate <=> Adenylyl sulfate. ATP + Sulfate <=> Diphosphate + Adenylyl sulfate (R00529, EC 2.7.7.4). Catalysed by sulfate adenylyltransferase subunit 1: CLM71_03760; sulfate adenylyltransferase subunit 2: CLM71_03755.
(2) Adenylyl sulfate <=> 3'-Phosphoadenylyl sulfate. ATP + Adenylyl sulfate <=> ADP + 3'-Phosphoadenylyl sulfate (R00509, EC 2.7.1.25). Catalysed by adenylylsulfate kinase: cysC (CLM71_03765).
(3) 3'-Phosphoadenylyl sulfate <=> Sulfite. Thioredoxin + 3'-Phosphoadenylyl sulfate <=> Thioredoxin disulfide + Sulfite + Adenosine 3',5'-bisphosphate (R02021, EC 1.8.4.8). Catalysed by phosphoadenosine phosphosulfate reductase: CLM71_03735.
(4) Sulfite <=> Hydrogen sulfide. Hydrogen sulfide + 3 NADP+ + 3 H2O <=> Sulfite + 3 NADPH + 3 H+ (R00858, EC 1.8.1.2). Catalysed by sulfite reductase (NADPH) flavoprotein alpha-component: cysJ (CLM71_03725); sulfite reductase (NADPH) hemoprotein beta-component: CLM71_03730.

## Catechol ortho-cleavage, catechol => 3-oxoadipate (module M00568, complete in this genome)
(1) Catechol <=> cis,cis-Muconate. Catechol + Oxygen <=> cis,cis-Muconate (R00817, EC 1.13.11.1). Catalysed by catechol 1,2-dioxygenase: catA (CLM71_14575).
(2) cis,cis-Muconate <=> (S)-5-Oxo-2,5-dihydrofuran-2-acetate (R06989, EC 5.5.1.1). Catalysed by muconate cycloisomerase: CLM71_14565.
(3) (S)-5-Oxo-2,5-dihydrofuran-2-acetate <=> 2-Oxo-2,3-dihydrofuran-5-acetate (R06990, EC 5.3.3.4). Catalysed by muconolactone D-isomerase: catC (CLM71_14570).
(4) 2-Oxo-2,3-dihydrofuran-5-acetate <=> 3-Oxoadipate. 2-Oxo-2,3-dihydrofuran-5-acetate + H2O <=> 3-Oxoadipate (R02991, EC 3.1.1.24). Catalysed by 3-oxoadipate enol-lactonase: pcaD (CLM71_14560).

## Ectoine degradation, ectoine => aspartate (module M00919, complete in this genome)
(1) Ectoine <=> N(alpha)-Acetyl-L-2,4-diaminobutyrate. Ectoine + H2O <=> N(alpha)-Acetyl-L-2,4-diaminobutyrate (R09800, EC 3.5.4.44). Catalysed by ectoine hydrolase: doeA (CLM71_11810).
(2) N(alpha)-Acetyl-L-2,4-diaminobutyrate <=> L-2,4-Diaminobutanoate. N(alpha)-Acetyl-L-2,4-diaminobutyrate + H2O <=> L-2,4-Diaminobutanoate + Acetate (R09801, EC 3.5.1.125). Catalysed by N2-acetyl-L-2,4-diaminobutanoate deacetylase: doeB (CLM71_11805).
(3) L-2,4-Diaminobutanoate <=> L-Aspartate 4-semialdehyde. L-Glutamate + L-Aspartate 4-semialdehyde <=> 2-Oxoglutarate + L-2,4-Diaminobutanoate (R06977, EC 2.6.1.76). Catalysed by diaminobutyrate-2-oxoglutarate transaminase: CLM71_11850; L-2,4-diaminobutyrate transaminase: CLM71_11825.
(4) L-Aspartate 4-semialdehyde <=> L-Aspartate. L-Aspartate 4-semialdehyde + NAD+ + H2O <=> L-Aspartate + NADH + H+ (R09805, EC 1.2.1.-). Catalysed by aspartate-semialdehyde dehydrogenase: CLM71_11830.

## Assimilatory nitrate reduction, nitrate => ammonia (module M00531, complete in this genome)
(1) Nitrate <=> Nitrite. Nitrite + Acceptor + H2O <=> Nitrate + Reduced acceptor (R00798, EC 1.7.99.-). Catalysed by nitrate reductase / nitrite oxidoreductase, alpha subunit: CLM71_13815, CLM71_20915; nitrate reductase / nitrite oxidoreductase, beta subunit: narH (CLM71_13810), narH (CLM71_20920); assimilatory nitrate reductase catalytic subunit: CLM71_13900; nitrate reductase gamma subunit: narI (CLM71_13800), narI (CLM71_20930); nitrate reductase (cytochrome): CLM71_17245; nitrate reductase (cytochrome), electron transfer subunit: napB (CLM71_17230).
(2) Nitrite <=> Ammonia. Ammonia + 3 NAD+ + 2 H2O <=> Nitrite + 3 NADH + 3 H+ (R00787, EC 1.7.1.15, 1.7.1.4). Catalysed by nitrite reductase [NAD(P)H]: nirD (CLM71_13905); nitrite reductase (NADH) large subunit: CLM71_22200; nitrite reductase (NADH) small subunit: nirD (CLM71_22205). Alternatively: Ammonia + 3 NADP+ + 2 H2O <=> Nitrite + 3 NADPH + 3 H+ (R00789, EC 1.7.1.4). Catalysed by nitrite reductase [NAD(P)H]: nirD.

## Phosphate acetyltransferase-acetate kinase pathway, acetyl-CoA => acetate (module M00579, complete in this genome)
(1) Acetyl-CoA <=> Acetyl phosphate. Acetyl-CoA + Orthophosphate <=> CoA + Acetyl phosphate (R00230, EC 2.3.1.8). Catalysed by phosphate acetyltransferase: CLM71_16425; putative phosphotransacetylase: CLM71_02360.
(2) Acetyl phosphate <=> Acetate. ATP + Acetate <=> ADP + Acetyl phosphate (R00315, EC 2.7.2.1). Catalysed by acetate kinase: CLM71_16420.

## CAM (Crassulacean acid metabolism), dark (module M00168, complete in this genome)
(1) Phosphoenolpyruvate + CO2 <=> Oxaloacetate. Orthophosphate + Oxaloacetate <=> H2O + Phosphoenolpyruvate + CO2 (R00345, EC 4.1.1.31). Catalysed by phosphoenolpyruvate carboxylase: CLM71_22930.
(2) Oxaloacetate <=> (S)-Malate. (S)-Malate + NAD+ <=> Oxaloacetate + NADH + H+ (R00342, EC 1.1.1.37). Catalysed by malate dehydrogenase: CLM71_01925.

## Reductive pentose phosphate cycle (Calvin cycle) (module M00165, partly present)
(1) CO2 + D-Ribulose 1,5-bisphosphate <=> 3-Phospho-D-glycerate. Reaction R00024. No gene is listed for this step.
(2) 3-Phospho-D-glycerate <=> 3-Phospho-D-glyceroyl phosphate. ATP + 3-Phospho-D-glycerate <=> ADP + 3-Phospho-D-glyceroyl phosphate (R01512, EC 2.7.2.3). Catalysed by phosphoglycerate kinase: pgk (CLM71_19175).
(3) 3-Phospho-D-glyceroyl phosphate <=> D-Glyceraldehyde 3-phosphate. D-Glyceraldehyde 3-phosphate + Orthophosphate + NAD+ <=> 3-Phospho-D-glyceroyl phosphate + NADH + H+ (R01061, EC 1.2.1.12). Catalysed by glyceraldehyde 3-phosphate dehydrogenase (phosphorylating): gap (CLM71_12010), CLM71_12865.
(4) D-Glyceraldehyde 3-phosphate <=> Glycerone phosphate (R01015, EC 5.3.1.1). Catalysed by triosephosphate isomerase (TIM): CLM71_23040.
(5) D-Glyceraldehyde 3-phosphate + Glycerone phosphate <=> D-Fructose 1,6-bisphosphate. D-Fructose 1,6-bisphosphate <=> Glycerone phosphate + D-Glyceraldehyde 3-phosphate (R01068, EC 4.1.2.13). Catalysed by fructose-bisphosphate aldolase, class II: CLM71_12385, CLM71_19170; fructose-bisphosphate aldolase, class I: CLM71_17520.
(6) D-Fructose 1,6-bisphosphate <=> D-Fructose 6-phosphate. D-Fructose 1,6-bisphosphate + H2O <=> D-Fructose 6-phosphate + Orthophosphate (R00762, EC 3.1.3.11). Catalysed by fructose-1,6-bisphosphatase II: glpX (CLM71_23015); fructose-1,6-bisphosphatase I: CLM71_01900.
(7) D-Fructose 6-phosphate + D-Glyceraldehyde 3-phosphate <=> D-Erythrose 4-phosphate + D-Xylulose 5-phosphate. Reaction R01067 (CLM71_12135, CLM71_12140, CLM71_16435, CLM71_16440, tkt, CLM71_19865, CLM71_19870), as in step 8 of module M00004.
(8) D-Erythrose 4-phosphate + Glycerone phosphate <=> Sedoheptulose 1,7-bisphosphate. Sedoheptulose 1,7-bisphosphate <=> Glycerone phosphate + D-Erythrose 4-phosphate (R01829, EC 4.1.2.13). Catalysed by fructose-bisphosphate aldolase, class II: CLM71_12385, CLM71_19170; fructose-bisphosphate aldolase, class I: CLM71_17520.
(9) From the product of step 7: D-Erythrose 4-phosphate + D-Fructose 6-phosphate <=> Sedoheptulose 7-phosphate + D-Glyceraldehyde 3-phosphate. Reaction R08575 (tal), as in step 7 of module M00004.
(10) From the product of step 8: Sedoheptulose 1,7-bisphosphate <=> Sedoheptulose 7-phosphate. Reaction R01845. No gene is listed for this step.
(11) Sedoheptulose 7-phosphate + D-Glyceraldehyde 3-phosphate <=> D-Ribose 5-phosphate + D-Xylulose 5-phosphate. Reaction R01641 (CLM71_12135, CLM71_12140, CLM71_16435, CLM71_16440, tkt, CLM71_19865, CLM71_19870), as in step 6 of module M00004.
(12) D-Ribose 5-phosphate <=> D-Ribulose 5-phosphate. Reaction R01056 (CLM71_19145, rpiB), as in step 5 of module M00004.
(13) From the product of step 11: D-Xylulose 5-phosphate <=> D-Ribulose 5-phosphate. Reaction R01529 (CLM71_22230), as in step 4 of module M00004.
(14) D-Ribulose 5-phosphate <=> D-Ribulose 1,5-bisphosphate. ATP + D-Ribulose 5-phosphate <=> ADP + D-Ribulose 1,5-bisphosphate (R01523, EC 2.7.1.19). Catalysed by phosphoribulokinase: CLM71_22105.

## Reductive citrate cycle (Arnon-Buchanan cycle) (module M00173, partly present)
(1) Acetyl-CoA <=> Pyruvate. 2 Reduced ferredoxin + Acetyl-CoA + CO2 + 2 H+ <=> 2 Oxidized ferredoxin + Pyruvate + CoA (R01196, EC 1.2.7.1). Catalysed by pyruvate-ferredoxin/flavodoxin oxidoreductase: nifJ (CLM71_11130). Alternatively: Pyruvate + CoA + Oxidized flavodoxin <=> Acetyl-CoA + CO2 + Reduced flavodoxin (R10866, EC 1.2.8.1). Catalysed by pyruvate-ferredoxin/flavodoxin oxidoreductase: nifJ.
(2) Pyruvate <=> Phosphoenolpyruvate. ATP + Pyruvate + H2O <=> AMP + Phosphoenolpyruvate + Orthophosphate (R00199, EC 2.7.9.2). Catalysed by pyruvate, water dikinase: CLM71_10560.
(3) Phosphoenolpyruvate <=> Oxaloacetate. Reaction R00345 (CLM71_22930), as in step 1 of module M00168.
(4) Oxaloacetate <=> (S)-Malate. Reaction R00342 (CLM71_01925), as in step 2 of module M00168.
(5) (S)-Malate <=> Fumarate. (S)-Malate <=> Fumarate + H2O (R01082, EC 4.2.1.2). Catalysed by fumarate hydratase, class I: CLM71_19605; fumarate hydratase, class II: fumC (CLM71_12310).
(6) Fumarate <=> Succinate. Quinone + Succinate <=> Hydroquinone + Fumarate (R02164, EC 1.3.5.1). Catalysed by succinate dehydrogenase flavoprotein subunit: CLM71_05760; succinate dehydrogenase iron-sulfur subunit: sdhB (CLM71_05765); succinate dehydrogenase cytochrome b subunit: CLM71_05750; succinate dehydrogenase membrane anchor subunit: sdhD (CLM71_05755); succinate dehydrogenase flavoprotein subunit: CLM71_01645; succinate dehydrogenase iron-sulfur subunit: CLM71_01640; succinate dehydrogenase subunit C: CLM71_01635; succinate dehydrogenase subunit D: CLM71_01630.
(7) Succinate <=> Succinyl-CoA. ATP + Succinate + CoA <=> ADP + Orthophosphate + Succinyl-CoA (R00405, EC 6.2.1.5). Catalysed by succinyl-CoA synthetase alpha subunit: CLM71_05785; succinyl-CoA synthetase beta subunit: CLM71_05780.
(8) Succinyl-CoA <=> 2-Oxoglutarate. Reaction R01197. No gene is listed for this step.
(9) 2-Oxoglutarate <=> Isocitrate. Isocitrate + NADP+ <=> 2-Oxoglutarate + CO2 + NADPH + H+ (R00267, EC 1.1.1.42). Catalysed by isocitrate dehydrogenase: CLM71_09305.
(10) Isocitrate <=> cis-Aconitate. Isocitrate <=> cis-Aconitate + H2O (R01900, EC 4.2.1.3). Catalysed by aconitate hydratase: acnA (CLM71_12525); aconitate hydratase 2 / 2-methylisocitrate dehydratase: acnB (CLM71_19540).
(11) cis-Aconitate <=> Citrate. Citrate <=> cis-Aconitate + H2O (R01325, EC 4.2.1.3). Catalysed by aconitate hydratase: acnA; aconitate hydratase 2 / 2-methylisocitrate dehydratase: acnB.
(12) Citrate <=> (3S)-Citryl-CoA. Reaction R01322. No gene is listed for this step.
(13) (3S)-Citryl-CoA <=> Oxaloacetate + Acetyl-CoA. Reaction R00354. No gene is listed for this step.

## Methylcitrate cycle (module M00982, partly present)
(1) Oxaloacetate + Propanoyl-CoA <=> 2-Methylcitrate. Reaction R00931. No gene is listed for this step.
(2) 2-Methylcitrate <=> 2-Methyl-trans-aconitate. Reaction R11263. No gene is listed for this step.
(3) 2-Methyl-trans-aconitate <=> (Z)-But-2-ene-1,2,3-tricarboxylate. Reaction R11264. No gene is listed for this step.
(4) (Z)-But-2-ene-1,2,3-tricarboxylate <=> (2S,3R)-3-Hydroxybutane-1,2,3-tricarboxylate. (2S,3R)-3-Hydroxybutane-1,2,3-tricarboxylate <=> (Z)-But-2-ene-1,2,3-tricarboxylate + H2O (R04425, EC 4.2.1.99). Catalysed by aconitate hydratase 2 / 2-methylisocitrate dehydratase: acnB; aconitate hydratase A / 2-methylisocitrate dehydratase: acnA.
(5) (2S,3R)-3-Hydroxybutane-1,2,3-tricarboxylate <=> Succinate. (2S,3R)-3-Hydroxybutane-1,2,3-tricarboxylate <=> Pyruvate + Succinate (R00409, EC 4.1.3.30). Catalysed by isocitrate/methylisocitrate lyase: CLM71_21705.
(6) Succinate <=> Fumarate. Reaction R02164 (CLM71_05760, sdhB, CLM71_05750, sdhD, CLM71_01645, CLM71_01640, CLM71_01635, CLM71_01630), as in step 6 of module M00173.
(7) Fumarate <=> (S)-Malate. Reaction R01082 (CLM71_19605, fumC), as in step 5 of module M00173.
(8) (S)-Malate <=> Oxaloacetate. Reaction R00342 (CLM71_01925), as in step 2 of module M00168. Alternatively: (S)-Malate + Quinone <=> Oxaloacetate + Hydroquinone (R00361, EC 1.1.5.4). Catalysed by malate dehydrogenase (quinone): CLM71_07045.

## Galacturonate degradation, bacteria, galacturonate => pyruvate + glyceraldehyde-3P (module M00631, partly present)
(1) D-Galacturonate <=> D-Tagaturonate (R01983, EC 5.3.1.12). Catalysed by glucuronate isomerase: CLM71_20815.
(2) D-Tagaturonate <=> D-Altronate. Reaction R02555. No gene is listed for this step.
(3) D-Altronate <=> 2-Dehydro-3-deoxy-D-gluconate. D-Altronate <=> 2-Dehydro-3-deoxy-D-gluconate + H2O (R01540, EC 4.2.1.7). Catalysed by altronate hydrolase: CLM71_20810.
(4) 2-Dehydro-3-deoxy-D-gluconate <=> 2-Dehydro-3-deoxy-6-phospho-D-gluconate. ATP + 2-Dehydro-3-deoxy-D-gluconate <=> ADP + 2-Dehydro-3-deoxy-6-phospho-D-gluconate (R01541, EC 2.7.1.45). Catalysed by 2-dehydro-3-deoxygluconokinase: CLM71_00110, CLM71_22745.
(5) 2-Dehydro-3-deoxy-6-phospho-D-gluconate <=> Pyruvate + D-Glyceraldehyde 3-phosphate. Reaction R05605 (CLM71_13030, CLM71_21695), as in step 4 of module M00008.

## Ectoine biosynthesis, aspartate => ectoine (module M00033, partly present)
(1) L-Aspartate <=> 4-Phospho-L-aspartate. ATP + L-Aspartate <=> ADP + 4-Phospho-L-aspartate (R00480, EC 2.7.2.4). Catalysed by aspartate kinase: CLM71_21650; bifunctional aspartokinase / homoserine dehydrogenase 1: CLM71_03080; bifunctional aspartokinase / homoserine dehydrogenase 2: metL (CLM71_22945).
(2) 4-Phospho-L-aspartate <=> L-Aspartate 4-semialdehyde. L-Aspartate 4-semialdehyde + Orthophosphate + NADP+ <=> 4-Phospho-L-aspartate + NADPH + H+ (R02291, EC 1.2.1.11). Catalysed by aspartate-semialdehyde dehydrogenase: asd (CLM71_22445).
(3) L-Aspartate 4-semialdehyde <=> L-2,4-Diaminobutanoate. Reaction R06977 (CLM71_11850, CLM71_11825), as in step 3 of module M00919.
(4) L-2,4-Diaminobutanoate <=> N(gamma)-Acetyldiaminobutyrate. Reaction R06978. No gene is listed for this step.
(5) N(gamma)-Acetyldiaminobutyrate <=> Ectoine. Reaction R06979. No gene is listed for this step.

## Further reactions
* Acetyl-CoA <=> Malonyl-CoA. ATP + Acetyl-CoA + HCO3- <=> ADP + Orthophosphate + Malonyl-CoA (R00742, EC 6.4.1.2). Catalysed by acetyl-CoA carboxylase, biotin carboxylase subunit: accC (CLM71_21330); acetyl-CoA carboxylase carboxyl transferase subunit alpha: CLM71_18450; acetyl-CoA carboxylase carboxyl transferase subunit beta: CLM71_16535; acetyl-CoA carboxylase biotin carboxyl carrier protein: accB (CLM71_21325).
* 3-Hydroxypropionyl-CoA <=> Propenoyl-CoA. 3-Hydroxypropionyl-CoA <=> Propenoyl-CoA + H2O (R03045, EC 4.2.1.17). Catalysed by enoyl-CoA hydratase: CLM71_14985; 3-hydroxyacyl-CoA dehydrogenase / enoyl-CoA hydratase / 3-hydroxybutyryl-CoA epimerase: fadJ; 3-hydroxyacyl-CoA dehydrogenase / enoyl-CoA hydratase / 3-hydroxybutyryl-CoA epimerase / enoyl-CoA isomerase: fadB.
* Propenoyl-CoA <=> Propanoyl-CoA. Propanoyl-CoA + NADP+ <=> Propenoyl-CoA + NADPH + H+ (R00919, EC 1.3.1.-). Catalysed by acrylyl-CoA reductase (NADPH): CLM71_21305.
* Crotonoyl-CoA <=> (S)-3-Hydroxybutanoyl-CoA. (S)-3-Hydroxybutanoyl-CoA <=> Crotonoyl-CoA + H2O (R03026, EC 4.2.1.17). Catalysed by enoyl-CoA hydratase: CLM71_14985; 3-hydroxyacyl-CoA dehydrogenase / enoyl-CoA hydratase / 3-hydroxybutyryl-CoA epimerase: fadJ; 3-hydroxyacyl-CoA dehydrogenase / enoyl-CoA hydratase / 3-hydroxybutyryl-CoA epimerase / enoyl-CoA isomerase: fadB.
* (S)-3-Hydroxybutanoyl-CoA <=> Acetoacetyl-CoA. (S)-3-Hydroxybutanoyl-CoA + NAD+ <=> Acetoacetyl-CoA + NADH + H+ (R01975, EC 1.1.1.35). Catalysed by 3-hydroxyacyl-CoA dehydrogenase / enoyl-CoA hydratase / 3-hydroxybutyryl-CoA epimerase: fadJ; 3-hydroxyacyl-CoA dehydrogenase / enoyl-CoA hydratase / 3-hydroxybutyryl-CoA epimerase / enoyl-CoA isomerase: fadB.
